Pathway: Biosynthesis of various plant secondary metabolites - Microbulbifer sp. YPW1
KEGG pathway micy00999
Organism: Microbulbifer sp. YPW1 (Prokaryotes > Bacteria > other Gammaproteobacteria > Microbulbifer)
Derived from the reference map by orthology, which does not show that the pathway is active here.
Only part of this genome's gene assignments is listed here.
Class: Metabolism > Biosynthesis of other secondary metabolites

[Reactions]
  cis-beta-D-Glucosyl-2-hydroxycinnamate => cis-2-Hydroxycinnamate. cis-beta-D-Glucosyl-2-hydroxycinnamate + H2O <=> cis-2-Hydroxycinnamate + D-Glucose (R04998, EC 3.2.1.21). Catalysed by beta-glucosidase: HUW35_09545, HUW35_13245.
  3-Dehydroshikimate => 3,5-Dehydroshikimate. 3-Dehydroshikimate + NADP+ <=> 3,5-Dehydroshikimate + NADPH + H+ (R12885, EC 1.1.1.25). Catalysed by shikimate dehydrogenase: aroE (HUW35_06390).
